One subsystem of B_fragilis_NCTC9343 (cumbof/muODE), a genome-scale metabolic model of an organism or community that the file does not name: 5 reactions and 3 genes.

reaction | equation | compartment | EC | gene rule | PMID
glutamine racemase | L-Glutamine ⇌ D-Glutamine | cytosol | 5.1.1.10, 5.1.1.1 | NC_003228_3_2040 or NC_003228_3_778 or NC_003228_3_868 | -
serine racemase | L-Serine ⇌ D-Serine | cytosol | 5.1.1.10, 5.1.1.1 | NC_003228_3_2040 or NC_003228_3_778 or NC_003228_3_868 | -
ornithine racemase | Ornithine ⇌ D-Ornithine | cytosol | 5.1.1.10, 5.1.1.1 | NC_003228_3_2040 or NC_003228_3_778 or NC_003228_3_868 | -
2-Amino-3-mercaptopropionic acid racemase | L-Cysteine ⇌ D-Cysteine | cytosol | 5.1.1.10, 5.1.1.1 | NC_003228_3_2040 or NC_003228_3_778 or NC_003228_3_868 | -
amino-acid racemase | L-Amino acid ⇌ D-Amino acid | cytosol | 5.1.1.10, 5.1.1.1 | NC_003228_3_2040 or NC_003228_3_778 or NC_003228_3_868 | -

Subsystem: staphylopine biosynthesis